AGORA2 Haemophilus sputorum CCUG 13788: Valine, leucine, and isoleucine metabolism
Organism: Haemophilus sputorum CCUG 13788
27 reactions and 22 genes.
Reactions are grouped by the subsystem they have in other AGORA2 strains.

reaction | equation | compartment | EC | gene rule | PMID
ACOADH2: acyl-CoA dehydrogenase (Isobutiryl-CoA) | 2 isobutyryl-CoA(4-) + O2 → 2 2-Methylprop-2-enoyl-CoA + 2 H2O | cytoplasm | 1.3.8.1 | g.23371.CDS.207 | -
DHAD1: dihydroxy-acid dehydratase (2,3-dihydroxy-3-methylbutanoate) | (R)-2,3-Dihydroxy-3-methylbutanoate → 3-methyl-2-oxobutanoate + H2O | cytoplasm | 4.2.1.9 | 1035839.4.164.peg or 1035839.4.166.peg or 1035839.4.167.peg | -
3MOBS: 3-methyl-2-oxobutanoate synthase | 3-Carboxy-3-hydroxy-4-methylpentanoate + CoA + H+ ⇌ 3-methyl-2-oxobutanoate + Acetyl-CoA + H2O | cytoplasm | 2.3.3.13, 4.1.3.12 | 1035839.4.956.peg | -
VALTA: Valine Transaminase | 2-Oxoglutarate + L-valine ⇌ 3-methyl-2-oxobutanoate + L-glutamate | cytoplasm | 2.6.1.42, 2.6.1.6 | 1035839.4.259_18.peg | -
ILETA: Isoleucine Transaminase | 2-Oxoglutarate + L-isoleucine ⇌ 3-methyl-2-oxopentanoate + L-glutamate | cytoplasm | 2.6.1.42 | 1035839.4.259_18.peg | -
OIVD3: 2-oxoisovalerate dehydrogenase (acylating; 3-methyl-2-oxopentanoate) | 3-methyl-2-oxopentanoate + CoA + NAD+ → 2-methylbutanoyl-CoA(4-) + CO2 + NADH | cytoplasm | 1.2.1.25 | - | -
ACOAD20: (S)-2-methylbutanoyl-CoA:oxygen 2,3-oxidoreductase | 2 2-methylbutanoyl-CoA(4-) + O2 → 2 2-methylcrotonoyl-CoA(4-) + 2 H2O | cytoplasm | 1.3.8.1 | g.23371.CDS.207 | -
LEUTA: Leucine Transaminase | 2-Oxoglutarate + L-leucine ⇌ 4-methyl-2-oxopentanoate + L-glutamate | cytoplasm | 2.6.1.42, 2.6.1.6, 2.6.1.67 | 1035839.4.259_18.peg | -
OIVD1r: 2-oxoisovalerate dehydrogenase (acylating; 4-methyl-2-oxopentaoate) | 4-methyl-2-oxopentanoate + CoA + NAD+ ⇌ CO2 + Isovaleryl-CoA + NADH | cytoplasm | 1.2.1.25 | - | -
HIBD: 3 hydroxyisobutyrate dehydrogenase | 3-hydroxy-2-methylpropanoate + NAD+ → 2-methyl-3-oxopropanoate + H+ + NADH | cytoplasm | 1.1.1.31 | g.23371.CDS.1274 | -
IPMD2: (2R,3S)-3-methylmalate:NAD+ oxidoreductase | D-erythro-3-Methylmalate + NAD+ → 2-Oxobutanoate + CO2 + NADH | cytoplasm | - | 1035839.4.458.peg | -
ACHBPL: (S)-2-Aceto-2-hydroxybutanoate pyruvate-lyase (carboxylating) | 2-Oxobutanoate + Hydroxy ethyl Thiamin diphosphate ⇌ (S)-2-Aceto-2-hydroxybutanoate + Thiamine diphosphate | cytoplasm | 2.2.1.6 | 1035839.4.162_6.peg or 1035839.4.163_7.peg or 1035839.4.434_6.peg or 1035839.4.435_7.peg | -
2AHBUTI: (S)-2-Aceto-2-hydroxybutanoate isomerase | (S)-2-Aceto-2-hydroxybutanoate ⇌ (R)-3-Hydroxy-3-methyl-2-oxopentanoate | cytoplasm | 1.1.1.86, 5.4.99.3 | g.23371.CDS.591 or g.23371.CDS.591 | -
23DHMPO: (R)-2,3-Dihydroxy-3-methylpentanoate:NADP+ oxidoreductase | (R)-2,3-Dihydroxy-3-methylpentanoate + NADP+ ⇌ (R)-3-Hydroxy-3-methyl-2-oxopentanoate + H+ + NADPH | cytoplasm | 1.1.1.86 | g.23371.CDS.591 or g.23371.CDS.591 | -
KARA2: ketol-acid reductoisomerase (2-Acetolactate) | (S)-2-Aceto-2-hydroxybutanoate + H+ + NADPH ⇌ (R)-2,3-Dihydroxy-3-methylpentanoate + NADP+ | cytoplasm | 1.1.1.86 | 1035839.4.299.peg | -
DHAD2: Dihydroxy-acid dehydratase (2,3-dihydroxy-3-methylpentanoate) | (R)-2,3-Dihydroxy-3-methylpentanoate → 3-methyl-2-oxopentanoate + H2O | cytoplasm | 4.2.1.9 | 1035839.4.164.peg or 1035839.4.166.peg or 1035839.4.167.peg | -
ACLS_a: pyruvatethiamin diphosphate acetaldehydetransferase | H+ + Pyruvate + Thiamine diphosphate → CO2 + Hydroxy ethyl Thiamin diphosphate | cytoplasm | 2.2.1.6 | 1035839.4.peg.162 or 1035839.4.peg.163 or 1035839.4.peg.434 or 1035839.4.peg.435 | -
ACLS_b: 2-Acetolactate pyruvate-lyase (carboxylating) | (S)-2-Acetolactate + Thiamine diphosphate ⇌ Hydroxy ethyl Thiamin diphosphate + Pyruvate | cytoplasm | 2.2.1.6 | 1035839.4.162_6.peg or 1035839.4.163_7.peg or 1035839.4.434_6.peg or 1035839.4.435_7.peg | -
LPAMS: Lipoamide synthase | S-Acetyldihydrolipoamide + Thiamine diphosphate → Hydroxy ethyl Thiamin diphosphate + lipoamide | cytoplasm | 1.2.4.1 | g.23371.CDS.796 | -
IPMDr: 3-isopropylmalate dehydrogenase (EC 1.1.1.85) | 3-Carboxy-2-hydroxy-4-methylpentanoate + NAD+ ⇌ 3-Carboxy-4-methyl-2-oxopentanoate + H+ + NADH | cytoplasm | 1.1.1.85 | 1035839.4.458.peg | -
OMCDC: 2-Oxo-4-methyl-3-carboxypentanoate decarboxylation | 3-Carboxy-4-methyl-2-oxopentanoate + H+ → 4-methyl-2-oxopentanoate + CO2 | cytoplasm | 1.1.1.85 | - | -
IPPMIa: 3-isopropylmalate dehydratase | 3-Carboxy-2-hydroxy-4-methylpentanoate ⇌ 2-Isopropylmaleate + H2O | cytoplasm | 4.2.1.33 | 1035839.4.329_15.peg or 1035839.4.330_16.peg | -
IPPMIb: 2-isopropylmalate hydratase | 2-Isopropylmaleate + H2O ⇌ 3-Carboxy-3-hydroxy-4-methylpentanoate | cytoplasm | 4.2.1.33 | 1035839.4.329_15.peg or 1035839.4.330_16.peg | -
KARA1: ketol-acid reductoisomerase (2,3-dihydroxy-3-methylbutanoate) | (R)-2,3-Dihydroxy-3-methylbutanoate + NADP+ ⇌ (S)-2-Acetolactate + H+ + NADPH | cytoplasm | 1.1.1.86 | 1035839.4.299.peg | -
ALACI: (S)-2-Acetolactate isomerase | (S)-2-Acetolactate ⇌ 2-Oxo-3-hydroxyisovalerate | cytoplasm | 5.4.99.3, 1.1.1.86 | 1035839.4.299.peg | -
KARA3: ketol-acid reductoisomerase (2,3-dihydroxy-3-methylbutanoate) | (R)-2,3-Dihydroxy-3-methylbutanoate + NADP+ ⇌ 2-Oxo-3-hydroxyisovalerate + H+ + NADPH | cytoplasm | 1.1.1.86 | 1035839.4.299.peg | -
MACCOAT: 2-Methylacetyl-CoA thiolase | 2-methylacetoacetyl-CoA(4-) + CoA → Acetyl-CoA + Propanoyl-CoA | cytoplasm | 2.3.1.16 | g.23371.CDS.1887 | -

Genes: g.23371.CDS.591, 1035839.4.956.peg, 1035839.4.162_6.peg, 1035839.4.163_7.peg, 1035839.4.434_6.peg, 1035839.4.435_7.peg, 1035839.4.peg.162, 1035839.4.peg.163, 1035839.4.peg.434, 1035839.4.peg.435, g.23371.CDS.207, 1035839.4.299.peg, 1035839.4.164.peg, 1035839.4.166.peg, 1035839.4.167.peg, g.23371.CDS.1274, 1035839.4.259_18.peg, 1035839.4.458.peg, 1035839.4.329_15.peg, 1035839.4.330_16.peg, g.23371.CDS.796, g.23371.CDS.1887